One subsystem of Genome-scale model of Yarrowia lipolytica W29 (yhong075-sketch/iyali26_gem), a genome-scale metabolic model of Yarrowia lipolytica: 48 reactions.

1. 1D-myo-inositol 1-phosphate transport
   1D-myo-inositol 1-phosphate [endoplasmic reticulum] ⇌ 1D-myo-inositol 1-phosphate [cytoplasm]

2. ADP transport
   ADP [cytoplasm] ⇌ ADP [endoplasmic reticulum]

3. ATP transport
   ATP [cytoplasm] ⇌ ATP [endoplasmic reticulum]

4. CO2 transport
   CO2 [cytoplasm] ⇌ CO2 [endoplasmic reticulum]

5. coenzyme A transport
   CoA [cytoplasm] ⇌ CoA [endoplasmic reticulum]

6. dolichol phosphate transport
   dolichyl phosphate [cytoplasm] ⇌ dolichyl phosphate [endoplasmic reticulum]

7. ergosta-5,6,22,24,(28)-tetraen-3beta-ol transport
   ergosta-5,7,22,24(28)-tetraen-3beta-ol [cytoplasm] ⇌ ergosta-5,7,22,24(28)-tetraen-3beta-ol [endoplasmic reticulum]

8. ergosterol transport
   ergosterol [endoplasmic reticulum] ⇌ ergosterol [cytoplasm]

9. H+ diffusion
   H+_p+1 [cytoplasm] ⇌ H+_p+1 [endoplasmic reticulum]

10. hexacosanoyl-CoA transport
   hexacosanoyl-CoA [cytoplasm] ⇌ hexacosanoyl-CoA [endoplasmic reticulum]

11. L-serine transport
   L-serine [cytoplasm] ⇌ L-serine [endoplasmic reticulum]

12. mannan transport
   mannan [cytoplasm] ⇌ mannan [endoplasmic reticulum]

13. NADP(+) transport
   NADP(+)_C21H28N7O17P3 [cytoplasm] ⇌ NADP(+)_C21H28N7O17P3 [endoplasmic reticulum]

14. NADPH transport
   NADPH [cytoplasm] ⇌ NADPH [endoplasmic reticulum]

15. O2 transport
   oxygen [cytoplasm] ⇌ oxygen [endoplasmic reticulum]

16. palmitoyl-CoA transport
   palmitoyl-CoA [cytoplasm] ⇌ palmitoyl-CoA [endoplasmic reticulum]

17. squalene transport
   squalene [cytoplasm] ⇌ squalene [endoplasmic reticulum]

18. squalene-2,3-epoxide transport
   (S)-2,3-epoxysqualene [endoplasmic reticulum] ⇌ (S)-2,3-epoxysqualene [cytoplasm]

19. tetracosanoyl-CoA transport
   tetracosanoyl-CoA [cytoplasm] ⇌ tetracosanoyl-CoA [endoplasmic reticulum]

20. water diffusion
   H2O [cytoplasm] ⇌ H2O [endoplasmic reticulum]

21. Dolichyl phosphate D-mannose transport
   dolichyl D-mannosyl phosphate [endoplasmic reticulum] ⇌ Dolichyl phosphate D-mannose [cytoplasm]

22. GDP-mannose transport
   GDP-mannose [endoplasmic reticulum] ⇌ GDP-alpha-D-mannose [cytoplasm]

23. GDP transport
   GDP [cytoplasm] ⇌ GDP [endoplasmic reticulum]

24. UMP transport
   UMP [cytoplasm] ⇌ UMP [endoplasmic reticulum]

25. UDP transport
   UDP [cytoplasm] ⇌ UDP [endoplasmic reticulum]

26. Sphinganine transport
   sphinganine [endoplasmic reticulum] ⇌ Sphinganine [cytoplasm]

27. Ceramide-1 (Sphinganine:n-C26:0) transport
   ceramide-1-(C26) [endoplasmic reticulum] ⇌ Ceramide-1 (Sphinganine:n-C26:0) [cytoplasm]

28. Ceramide-1 (Sphinganine:n-C24:0) transport
   ceramide-1-(C24) [endoplasmic reticulum] ⇌ Ceramide-1 (Sphinganine:n-C24:0) [cytoplasm]

29. Phytosphingosine transport
   Phytosphingosine [cytoplasm] ⇌ phytosphingosine [endoplasmic reticulum]

30. Ceramide-2 (Phytosphingosine:n-C24:0) transport
   ceramide-2-(C24) [endoplasmic reticulum] ⇌ Ceramide-2 (Phytosphingosine:n-C24:0) [cytoplasm]

31. Ceramide-2 (Phytosphingosine:n-C26:0) transport
   Ceramide-2 (Phytosphingosine:n-C26:0) [cytoplasm] ⇌ ceramide-2-(C26) [endoplasmic reticulum]

32. AC-CoA transport
   acetyl-CoA [cytoplasm] → Acyl-coA [endoplasmic reticulum] Closed in the default model.

33. UDP-glucose transport
   UDP-glucose [endoplasmic reticulum] ⇌ UDP-D-glucose [cytoplasm]

34. phosphatidate transport
   phosphatidate [ER membrane] → phosphatidate [cytoplasm] Closed in the default model.

35. mannosylinositol phosphorylceramide A (C24)_C54H106NO16P transport
   mannosylinositol phosphorylceramide A (C24) [endoplasmic reticulum] ⇌ mannosylinositol phosphorylceramide A (C24) [cytoplasm]

36. mannosylinositol phosphorylceramide A (C26)_C56H110NO16P transport
   mannosylinositol phosphorylceramide A (C26) [endoplasmic reticulum] ⇌ mannosylinositol phosphorylceramide A (C26) [cytoplasm]

37. mannosylinositol phosphorylceramide B (C24)_C54H106NO17P transport
   mannosylinositol phosphorylceramide B (C24) [endoplasmic reticulum] ⇌ mannosylinositol phosphorylceramide B (C24) [cytoplasm]

38. mannosylinositol phosphorylceramide B (C26)_C56H110NO17P transport
   mannosylinositol phosphorylceramide B (C26) [endoplasmic reticulum] ⇌ mannosylinositol phosphorylceramide B (C26) [cytoplasm]

39. Ceramide-3 (Phytosphingosine:n-C24:0OH) trasnport
   ceramide-3-(C24) [endoplasmic reticulum] ⇌ Ceramide-3 (Phytosphingosine:n-C24:0OH) [cytoplasm]

40. mannosylinositol phosphorylceramide C (C24)_C54H106NO18P transport
   mannosylinositol phosphorylceramide C (C24) [endoplasmic reticulum] ⇌ mannosylinositol phosphorylceramide C (C24) [cytoplasm]

41. mannosylinositol phosphorylceramide C (C26)_C56H110NO18P transport
   mannosylinositol phosphorylceramide C (C26) [endoplasmic reticulum] ⇌ mannosylinositol phosphorylceramide C (C26) [cytoplasm]

42. Ceramide-3 (Phytosphingosine:n-C26:0OH)transport
   ceramide-3-(C26) [endoplasmic reticulum] ⇌ Ceramide-3 (Phytosphingosine:n-C26:0OH) [cytoplasm]

43. 1,2-Diacyl-sn-glycerol transport
   1,2-Diacyl-sn-glycerol [endoplasmic reticulum] → 1,2-Diacyl-sn-glycerol [cytoplasm] Closed in the default model.

44. Triacylglycerol transport
   triglyceride [cytoplasm] → Triacylglycerol [endoplasmic reticulum] Closed in the default model.

45. Dolichyl diphosphate transport
   Dolichyl diphosphate [cytoplasm] ⇌ Dolichyl diphosphate [endoplasmic reticulum]

46. S_Adenosyl_L_methionine transport
   S Adenosyl L methionine [cytoplasm] ⇌ S-adenosyl-L-methionine [ER membrane]

47. S_Adenosyl_L_homocysteine transport
   S Adenosyl L homocysteine [cytoplasm] ⇌ S-adenosyl-L-homocysteine [ER membrane]

48. Dodecanoyl_CoA__n_C120CoA Transport
   Dodecanoyl CoA n [cytoplasm] ⇌ lauroyl-CoA [ER membrane]

Subsystem: Transport, ER